A KEGG organism pathway
Organism: Aythya fuligula (tufted duck) (Eukaryotes > Animals > Birds > Anseriformes) (part 1 of 2)
Genes are placed on KEGG's reference pathway by orthology. The organism may not use every step.

Reaction sequence 1:
(1) Acetyl-[acyl-carrier protein] + Malonyl-[acyl-carrier protein] => Acetoacetyl-[acp]. Acetyl-[acyl-carrier protein] + Malonyl-[acyl-carrier protein] <=> Acetoacetyl-[acp] + CO2 + Acyl-carrier protein (R04355, EC 2.3.1.179, 2.3.1.85). Catalysed by fatty acid synthase, animal type: FASN (116496544); 3-oxoacyl-[acyl-carrier-protein] synthase II: OXSM (116486013).
(2) Acetoacetyl-[acp] => (3R)-3-Hydroxybutanoyl-[acyl-carrier protein]. (3R)-3-Hydroxybutanoyl-[acyl-carrier protein] + NADP+ <=> Acetoacetyl-[acp] + NADPH + H+ (R04533, EC 2.3.1.85, 1.1.1.-). Catalysed by fatty acid synthase, animal type: FASN; carbonyl reductase 4 / 3-oxoacyl-[acyl-carrier protein] reductase beta subunit: CBR4 (116488750).
(3) (3R)-3-Hydroxybutanoyl-[acyl-carrier protein] => But-2-enoyl-[acyl-carrier protein]. (3R)-3-Hydroxybutanoyl-[acyl-carrier protein] <=> But-2-enoyl-[acyl-carrier protein] + H2O (R04428, EC 2.3.1.85, 4.2.1.-). Catalysed by fatty acid synthase, animal type: FASN; 3-hydroxyacyl-thioester dehydratase, animal type: HTD2 (116492979).
(4) But-2-enoyl-[acyl-carrier protein] => Butyryl-[acp]. Butyryl-[acp] + NADP+ <=> But-2-enoyl-[acyl-carrier protein] + NADPH + H+ (R04430, EC 2.3.1.85, 1.3.1.-). Catalysed by fatty acid synthase, animal type: FASN; mitochondrial enoyl-[acyl-carrier protein] reductase / trans-2-enoyl-CoA reductase: MECR (116498049).
(5) Butyryl-[acp] + Malonyl-[acyl-carrier protein] => 3-Oxohexanoyl-[acp]. Butyryl-[acp] + Malonyl-[acyl-carrier protein] <=> 3-Oxohexanoyl-[acp] + CO2 + Acyl-carrier protein (R04952, EC 2.3.1.179, 2.3.1.85). Catalysed by fatty acid synthase, animal type: FASN; 3-oxoacyl-[acyl-carrier-protein] synthase II: OXSM.
(6) 3-Oxohexanoyl-[acp] => (3R)-3-Hydroxyhexanoyl-[acyl-carrier protein]. (3R)-3-Hydroxyhexanoyl-[acyl-carrier protein] + NADP+ <=> 3-Oxohexanoyl-[acp] + NADPH + H+ (R04953, EC 2.3.1.85, 1.1.1.-). Catalysed by fatty acid synthase, animal type: FASN; carbonyl reductase 4 / 3-oxoacyl-[acyl-carrier protein] reductase beta subunit: CBR4.
(7) (3R)-3-Hydroxyhexanoyl-[acyl-carrier protein] => trans-Hex-2-enoyl-[acp]. (3R)-3-Hydroxyhexanoyl-[acyl-carrier protein] <=> trans-Hex-2-enoyl-[acp] + H2O (R04954, EC 2.3.1.85, 4.2.1.-). Catalysed by fatty acid synthase, animal type: FASN; 3-hydroxyacyl-thioester dehydratase, animal type: HTD2.
(8) trans-Hex-2-enoyl-[acp] => Hexanoyl-[acp]. Hexanoyl-[acp] + NADP+ <=> trans-Hex-2-enoyl-[acp] + NADPH + H+ (R04956, EC 2.3.1.85, 1.3.1.-). Catalysed by fatty acid synthase, animal type: FASN; mitochondrial enoyl-[acyl-carrier protein] reductase / trans-2-enoyl-CoA reductase: MECR.
(9) Hexanoyl-[acp] + Malonyl-[acyl-carrier protein] => 3-Oxooctanoyl-[acp]. Hexanoyl-[acp] + Malonyl-[acyl-carrier protein] <=> 3-Oxooctanoyl-[acp] + CO2 + Acyl-carrier protein (R04957, EC 2.3.1.179, 2.3.1.85). Catalysed by fatty acid synthase, animal type: FASN; 3-oxoacyl-[acyl-carrier-protein] synthase II: OXSM.
(10) 3-Oxooctanoyl-[acp] => (3R)-3-Hydroxyoctanoyl-[acyl-carrier protein]. (3R)-3-Hydroxyoctanoyl-[acyl-carrier protein] + NADP+ <=> 3-Oxooctanoyl-[acp] + NADPH + H+ (R04536, EC 2.3.1.85, 1.1.1.-). Catalysed by fatty acid synthase, animal type: FASN; carbonyl reductase 4 / 3-oxoacyl-[acyl-carrier protein] reductase beta subunit: CBR4.
(11) (3R)-3-Hydroxyoctanoyl-[acyl-carrier protein] => trans-Oct-2-enoyl-[acp]. (3R)-3-Hydroxyoctanoyl-[acyl-carrier protein] <=> trans-Oct-2-enoyl-[acp] + H2O (R04537, EC 2.3.1.85, 4.2.1.-). Catalysed by fatty acid synthase, animal type: FASN; 3-hydroxyacyl-thioester dehydratase, animal type: HTD2.
(12) trans-Oct-2-enoyl-[acp] => Octanoyl-[acp]. Octanoyl-[acp] + NADP+ <=> trans-Oct-2-enoyl-[acp] + NADPH + H+ (R04959, EC 2.3.1.85, 1.3.1.-). Catalysed by fatty acid synthase, animal type: FASN; mitochondrial enoyl-[acyl-carrier protein] reductase / trans-2-enoyl-CoA reductase: MECR.
(13) Octanoyl-[acp] + Malonyl-[acyl-carrier protein] => 3-Oxodecanoyl-[acp]. Octanoyl-[acp] + Malonyl-[acyl-carrier protein] <=> 3-Oxodecanoyl-[acp] + CO2 + Acyl-carrier protein (R04960, EC 2.3.1.179, 2.3.1.85). Catalysed by fatty acid synthase, animal type: FASN; 3-oxoacyl-[acyl-carrier-protein] synthase II: OXSM.
(14) 3-Oxodecanoyl-[acp] => (3R)-3-Hydroxydecanoyl-[acyl-carrier protein]. (3R)-3-Hydroxydecanoyl-[acyl-carrier protein] + NADP+ <=> 3-Oxodecanoyl-[acp] + NADPH (R04534, EC 2.3.1.85, 1.1.1.-). Catalysed by fatty acid synthase, animal type: FASN; carbonyl reductase 4 / 3-oxoacyl-[acyl-carrier protein] reductase beta subunit: CBR4.
(15) (3R)-3-Hydroxydecanoyl-[acyl-carrier protein] => trans-Dec-2-enoyl-[acp]. (3R)-3-Hydroxydecanoyl-[acyl-carrier protein] <=> trans-Dec-2-enoyl-[acp] + H2O (R04535, EC 2.3.1.85, 4.2.1.-). Catalysed by fatty acid synthase, animal type: FASN; 3-hydroxyacyl-thioester dehydratase, animal type: HTD2.
(16) trans-Dec-2-enoyl-[acp] => Decanoyl-[acp]. Decanoyl-[acp] + NADP+ <=> trans-Dec-2-enoyl-[acp] + NADPH + H+ (R04962, EC 2.3.1.85, 1.3.1.-). Catalysed by fatty acid synthase, animal type: FASN; mitochondrial enoyl-[acyl-carrier protein] reductase / trans-2-enoyl-CoA reductase: MECR.
(17) Decanoyl-[acp] + Malonyl-[acyl-carrier protein] => 3-Oxododecanoyl-[acp]. Decanoyl-[acp] + Malonyl-[acyl-carrier protein] <=> 3-Oxododecanoyl-[acp] + CO2 + Acyl-carrier protein (R04963, EC 2.3.1.179, 2.3.1.85). Catalysed by fatty acid synthase, animal type: FASN; 3-oxoacyl-[acyl-carrier-protein] synthase II: OXSM.
(18) 3-Oxododecanoyl-[acp] => (3R)-3-Hydroxydodecanoyl-[acyl-carrier protein]. (3R)-3-Hydroxydodecanoyl-[acyl-carrier protein] + NADP+ <=> 3-Oxododecanoyl-[acp] + NADPH + H+ (R04964, EC 2.3.1.85, 1.1.1.-). Catalysed by fatty acid synthase, animal type: FASN; carbonyl reductase 4 / 3-oxoacyl-[acyl-carrier protein] reductase beta subunit: CBR4.
(19) (3R)-3-Hydroxydodecanoyl-[acyl-carrier protein] => trans-Dodec-2-enoyl-[acp]. (3R)-3-Hydroxydodecanoyl-[acyl-carrier protein] <=> trans-Dodec-2-enoyl-[acp] + H2O (R04965, EC 2.3.1.85, 4.2.1.-). Catalysed by fatty acid synthase, animal type: FASN; 3-hydroxyacyl-thioester dehydratase, animal type: HTD2.
(20) trans-Dodec-2-enoyl-[acp] => Dodecanoyl-[acyl-carrier protein]. Dodecanoyl-[acyl-carrier protein] + NADP+ <=> trans-Dodec-2-enoyl-[acp] + NADPH + H+ (R04725, EC 2.3.1.85, 1.3.1.-). Catalysed by fatty acid synthase, animal type: FASN; mitochondrial enoyl-[acyl-carrier protein] reductase / trans-2-enoyl-CoA reductase: MECR.
(21) Dodecanoyl-[acyl-carrier protein] + Malonyl-[acyl-carrier protein] => 3-Oxotetradecanoyl-[acp]. Dodecanoyl-[acyl-carrier protein] + Malonyl-[acyl-carrier protein] <=> 3-Oxotetradecanoyl-[acp] + CO2 + Acyl-carrier protein (R04726, EC 2.3.1.179, 2.3.1.85). Catalysed by fatty acid synthase, animal type: FASN; 3-oxoacyl-[acyl-carrier-protein] synthase II: OXSM.
(22) 3-Oxotetradecanoyl-[acp] => (3R)-3-Hydroxytetradecanoyl-[acyl-carrier protein]. (3R)-3-Hydroxytetradecanoyl-[acyl-carrier protein] + NADP+ <=> 3-Oxotetradecanoyl-[acp] + NADPH + H+ (R04566, EC 2.3.1.85, 1.1.1.-). Catalysed by fatty acid synthase, animal type: FASN; carbonyl reductase 4 / 3-oxoacyl-[acyl-carrier protein] reductase beta subunit: CBR4.
(23) (3R)-3-Hydroxytetradecanoyl-[acyl-carrier protein] => trans-Tetradec-2-enoyl-[acp]. (3R)-3-Hydroxytetradecanoyl-[acyl-carrier protein] <=> trans-Tetradec-2-enoyl-[acp] + H2O (R04568, EC 2.3.1.85, 4.2.1.-). Catalysed by fatty acid synthase, animal type: FASN; 3-hydroxyacyl-thioester dehydratase, animal type: HTD2.
(24) trans-Tetradec-2-enoyl-[acp] => Tetradecanoyl-[acp]. Tetradecanoyl-[acp] + NADP+ <=> trans-Tetradec-2-enoyl-[acp] + NADPH + H+ (R04967, EC 2.3.1.85, 1.3.1.-). Catalysed by fatty acid synthase, animal type: FASN; mitochondrial enoyl-[acyl-carrier protein] reductase / trans-2-enoyl-CoA reductase: MECR.
(25) Tetradecanoyl-[acp] + Malonyl-[acyl-carrier protein] => 3-Oxohexadecanoyl-[acp]. Tetradecanoyl-[acp] + Malonyl-[acyl-carrier protein] <=> 3-Oxohexadecanoyl-[acp] + CO2 + Acyl-carrier protein (R04968, EC 2.3.1.179, 2.3.1.85). Catalysed by fatty acid synthase, animal type: FASN; 3-oxoacyl-[acyl-carrier-protein] synthase II: OXSM.
(26) 3-Oxohexadecanoyl-[acp] => (3R)-3-Hydroxypalmitoyl-[acyl-carrier protein]. (3R)-3-Hydroxypalmitoyl-[acyl-carrier protein] + NADP+ <=> 3-Oxohexadecanoyl-[acp] + NADPH + H+ (R04543, EC 2.3.1.85, 1.1.1.-). Catalysed by fatty acid synthase, animal type: FASN; carbonyl reductase 4 / 3-oxoacyl-[acyl-carrier protein] reductase beta subunit: CBR4.
(27) (3R)-3-Hydroxypalmitoyl-[acyl-carrier protein] => trans-Hexadec-2-enoyl-[acp]. (3R)-3-Hydroxypalmitoyl-[acyl-carrier protein] <=> trans-Hexadec-2-enoyl-[acp] + H2O (R04544, EC 2.3.1.85, 4.2.1.-). Catalysed by fatty acid synthase, animal type: FASN; 3-hydroxyacyl-thioester dehydratase, animal type: HTD2.
(28) trans-Hexadec-2-enoyl-[acp] => Hexadecanoyl-[acp]. Hexadecanoyl-[acp] + NADP+ <=> trans-Hexadec-2-enoyl-[acp] + NADPH + H+ (R04970, EC 2.3.1.85, 1.3.1.-). Catalysed by fatty acid synthase, animal type: FASN; mitochondrial enoyl-[acyl-carrier protein] reductase / trans-2-enoyl-CoA reductase: MECR.

Reaction sequence 2:
(1) Palmitoyl-CoA => trans-Hexadec-2-enoyl-CoA. Palmitoyl-CoA + FAD <=> trans-Hexadec-2-enoyl-CoA + FADH2 (R01279, EC 1.3.3.6, 1.3.8.7, 1.3.8.8). Catalysed by acyl-CoA oxidase: ACOX3 (116488756), ACOX1 (116496481); acyl-CoA dehydrogenase: ACADM (116500154); long-chain-acyl-CoA dehydrogenase: ACADL (116490927).
(2) trans-Hexadec-2-enoyl-CoA <=> (S)-3-Hydroxyhexadecanoyl-CoA. (S)-3-Hydroxyhexadecanoyl-CoA <=> trans-Hexadec-2-enoyl-CoA + H2O (R04738, EC 4.2.1.17). Catalysed by enoyl-CoA hydratase: ECHS1 (116491272); enoyl-CoA hydratase / 3-hydroxyacyl-CoA dehydrogenase / 3,2-trans-enoyl-CoA isomerase: EHHADH (116492724); enoyl-CoA hydratase / long-chain 3-hydroxyacyl-CoA dehydrogenase: HADHA (116487940).
(3) (S)-3-Hydroxyhexadecanoyl-CoA <=> 3-Oxopalmitoyl-CoA. (S)-3-Hydroxyhexadecanoyl-CoA + NAD+ <=> 3-Oxopalmitoyl-CoA + NADH + H+ (R04737, EC 1.1.1.211, 1.1.1.35). Catalysed by 3-hydroxyacyl-CoA dehydrogenase: HADH (116489175); enoyl-CoA hydratase / 3-hydroxyacyl-CoA dehydrogenase / 3,2-trans-enoyl-CoA isomerase: EHHADH; enoyl-CoA hydratase / long-chain 3-hydroxyacyl-CoA dehydrogenase: HADHA.
(4) 3-Oxopalmitoyl-CoA <=> Tetradecanoyl-CoA + Acetyl-CoA. Tetradecanoyl-CoA + Acetyl-CoA <=> CoA + 3-Oxopalmitoyl-CoA (R03991, EC 2.3.1.16). Catalysed by acetyl-CoA acyltransferase 2: ACAA2 (116500921); acetyl-CoA acyltransferase: HADHB (116488106); acetyl-CoA acyltransferase 1: ACAA1 (116485938).
(5) Tetradecanoyl-CoA => trans-Tetradec-2-enoyl-CoA. Tetradecanoyl-CoA + FAD <=> trans-Tetradec-2-enoyl-CoA + FADH2 (R03990, EC 1.3.3.6, 1.3.8.7, 1.3.8.8). Catalysed by acyl-CoA oxidase: ACOX3, ACOX1; acyl-CoA dehydrogenase: ACADM; long-chain-acyl-CoA dehydrogenase: ACADL.
(6) trans-Tetradec-2-enoyl-CoA <=> (S)-3-Hydroxytetradecanoyl-CoA. (S)-3-Hydroxytetradecanoyl-CoA <=> trans-Tetradec-2-enoyl-CoA + H2O (R04740, EC 4.2.1.17). Catalysed by enoyl-CoA hydratase: ECHS1; enoyl-CoA hydratase / 3-hydroxyacyl-CoA dehydrogenase / 3,2-trans-enoyl-CoA isomerase: EHHADH; enoyl-CoA hydratase / long-chain 3-hydroxyacyl-CoA dehydrogenase: HADHA.
(7) (S)-3-Hydroxytetradecanoyl-CoA <=> 3-Oxotetradecanoyl-CoA. (S)-3-Hydroxytetradecanoyl-CoA + NAD+ <=> 3-Oxotetradecanoyl-CoA + NADH (R04739, EC 1.1.1.211, 1.1.1.35). Catalysed by 3-hydroxyacyl-CoA dehydrogenase: HADH; enoyl-CoA hydratase / 3-hydroxyacyl-CoA dehydrogenase / 3,2-trans-enoyl-CoA isomerase: EHHADH; enoyl-CoA hydratase / long-chain 3-hydroxyacyl-CoA dehydrogenase: HADHA.
(8) 3-Oxotetradecanoyl-CoA <=> Lauroyl-CoA + Acetyl-CoA. Lauroyl-CoA + Acetyl-CoA <=> CoA + 3-Oxotetradecanoyl-CoA (R03858, EC 2.3.1.16). Catalysed by acetyl-CoA acyltransferase 2: ACAA2; acetyl-CoA acyltransferase: HADHB; acetyl-CoA acyltransferase 1: ACAA1.
(9) Lauroyl-CoA => 2-trans-Dodecenoyl-CoA. Lauroyl-CoA + FAD <=> 2-trans-Dodecenoyl-CoA + FADH2 (R03857, EC 1.3.3.6, 1.3.8.7, 1.3.8.8). Catalysed by acyl-CoA oxidase: ACOX3, ACOX1; acyl-CoA dehydrogenase: ACADM; long-chain-acyl-CoA dehydrogenase: ACADL.
(10) 2-trans-Dodecenoyl-CoA <=> (S)-3-Hydroxydodecanoyl-CoA. (S)-3-Hydroxydodecanoyl-CoA <=> 2-trans-Dodecenoyl-CoA + H2O (R04170, EC 4.2.1.17). Catalysed by enoyl-CoA hydratase: ECHS1; enoyl-CoA hydratase / 3-hydroxyacyl-CoA dehydrogenase / 3,2-trans-enoyl-CoA isomerase: EHHADH; enoyl-CoA hydratase / long-chain 3-hydroxyacyl-CoA dehydrogenase: HADHA.
(11) (S)-3-Hydroxydodecanoyl-CoA <=> 3-Oxododecanoyl-CoA. (S)-3-Hydroxydodecanoyl-CoA + NAD+ <=> 3-Oxododecanoyl-CoA + NADH + H+ (R04741, EC 1.1.1.211, 1.1.1.35). Catalysed by 3-hydroxyacyl-CoA dehydrogenase: HADH; enoyl-CoA hydratase / 3-hydroxyacyl-CoA dehydrogenase / 3,2-trans-enoyl-CoA isomerase: EHHADH; enoyl-CoA hydratase / long-chain 3-hydroxyacyl-CoA dehydrogenase: HADHA.
(12) 3-Oxododecanoyl-CoA <=> Decanoyl-CoA + Acetyl-CoA. Decanoyl-CoA + Acetyl-CoA <=> CoA + 3-Oxododecanoyl-CoA (R04742, EC 2.3.1.16). Catalysed by acetyl-CoA acyltransferase 2: ACAA2; acetyl-CoA acyltransferase: HADHB; acetyl-CoA acyltransferase 1: ACAA1.
(13) Decanoyl-CoA => trans-Dec-2-enoyl-CoA. Decanoyl-CoA + FAD <=> trans-Dec-2-enoyl-CoA + FADH2 (R04754, EC 1.3.3.6, 1.3.8.7, 1.3.8.8). Catalysed by acyl-CoA oxidase: ACOX3, ACOX1; acyl-CoA dehydrogenase: ACADM; long-chain-acyl-CoA dehydrogenase: ACADL.
(14) trans-Dec-2-enoyl-CoA <=> (S)-Hydroxydecanoyl-CoA. (S)-Hydroxydecanoyl-CoA <=> trans-Dec-2-enoyl-CoA + H2O (R04744, EC 4.2.1.17). Catalysed by enoyl-CoA hydratase: ECHS1; enoyl-CoA hydratase / 3-hydroxyacyl-CoA dehydrogenase / 3,2-trans-enoyl-CoA isomerase: EHHADH; enoyl-CoA hydratase / long-chain 3-hydroxyacyl-CoA dehydrogenase: HADHA.
(15) (S)-Hydroxydecanoyl-CoA <=> 3-Oxodecanoyl-CoA. (S)-Hydroxydecanoyl-CoA + NAD+ <=> 3-Oxodecanoyl-CoA + NADH + H+ (R04743, EC 1.1.1.211, 1.1.1.35). Catalysed by 3-hydroxyacyl-CoA dehydrogenase: HADH; enoyl-CoA hydratase / 3-hydroxyacyl-CoA dehydrogenase / 3,2-trans-enoyl-CoA isomerase: EHHADH; enoyl-CoA hydratase / long-chain 3-hydroxyacyl-CoA dehydrogenase: HADHA.
(16) 3-Oxodecanoyl-CoA <=> Octanoyl-CoA + Acetyl-CoA. Octanoyl-CoA + Acetyl-CoA <=> CoA + 3-Oxodecanoyl-CoA (R03778, EC 2.3.1.16). Catalysed by acetyl-CoA acyltransferase 2: ACAA2; acetyl-CoA acyltransferase: HADHB; acetyl-CoA acyltransferase 1: ACAA1.
(17) Octanoyl-CoA => trans-Oct-2-enoyl-CoA. Octanoyl-CoA + FAD <=> trans-Oct-2-enoyl-CoA + FADH2 (R03777, EC 1.3.3.6, 1.3.8.7, 1.3.8.8). Catalysed by acyl-CoA oxidase: ACOX3, ACOX1; acyl-CoA dehydrogenase: ACADM; long-chain-acyl-CoA dehydrogenase: ACADL.
(18) trans-Oct-2-enoyl-CoA <=> (S)-3-Hydroxyoctanoyl-CoA. (S)-3-Hydroxyoctanoyl-CoA <=> trans-Oct-2-enoyl-CoA + H2O (R04746, EC 4.2.1.17). Catalysed by enoyl-CoA hydratase: ECHS1; enoyl-CoA hydratase / 3-hydroxyacyl-CoA dehydrogenase / 3,2-trans-enoyl-CoA isomerase: EHHADH; enoyl-CoA hydratase / long-chain 3-hydroxyacyl-CoA dehydrogenase: HADHA.
(19) (S)-3-Hydroxyoctanoyl-CoA <=> 3-Oxooctanoyl-CoA. (S)-3-Hydroxyoctanoyl-CoA + NAD+ <=> 3-Oxooctanoyl-CoA + NADH + H+ (R04745, EC 1.1.1.211, 1.1.1.35). Catalysed by 3-hydroxyacyl-CoA dehydrogenase: HADH; enoyl-CoA hydratase / 3-hydroxyacyl-CoA dehydrogenase / 3,2-trans-enoyl-CoA isomerase: EHHADH; enoyl-CoA hydratase / long-chain 3-hydroxyacyl-CoA dehydrogenase: HADHA.
(20) 3-Oxooctanoyl-CoA <=> Hexanoyl-CoA + Acetyl-CoA. Hexanoyl-CoA + Acetyl-CoA <=> CoA + 3-Oxooctanoyl-CoA (R04747, EC 2.3.1.16). Catalysed by acetyl-CoA acyltransferase 2: ACAA2; acetyl-CoA acyltransferase: HADHB; acetyl-CoA acyltransferase 1: ACAA1.
(21) Hexanoyl-CoA => trans-Hex-2-enoyl-CoA. Hexanoyl-CoA + FAD <=> trans-Hex-2-enoyl-CoA + FADH2 (R04751, EC 1.3.3.6, 1.3.8.1, 1.3.8.5, 1.3.8.7, 1.3.8.8). Catalysed by acyl-CoA oxidase: ACOX3, ACOX1; butyryl-CoA dehydrogenase: ACADS (116496181); acyl-CoA dehydrogenase: ACADM; long-chain-acyl-CoA dehydrogenase: ACADL; short-chain 2-methylacyl-CoA dehydrogenase: ACADSB (116491073).
(22) trans-Hex-2-enoyl-CoA <=> (S)-Hydroxyhexanoyl-CoA. (S)-Hydroxyhexanoyl-CoA <=> trans-Hex-2-enoyl-CoA + H2O (R04749, EC 4.2.1.17). Catalysed by enoyl-CoA hydratase: ECHS1; enoyl-CoA hydratase / 3-hydroxyacyl-CoA dehydrogenase / 3,2-trans-enoyl-CoA isomerase: EHHADH; enoyl-CoA hydratase / long-chain 3-hydroxyacyl-CoA dehydrogenase: HADHA.
(23) (S)-Hydroxyhexanoyl-CoA <=> 3-Oxohexanoyl-CoA. (S)-Hydroxyhexanoyl-CoA + NAD+ <=> 3-Oxohexanoyl-CoA + NADH + H+ (R04748, EC 1.1.1.211, 1.1.1.35). Catalysed by 3-hydroxyacyl-CoA dehydrogenase: HADH; enoyl-CoA hydratase / 3-hydroxyacyl-CoA dehydrogenase / 3,2-trans-enoyl-CoA isomerase: EHHADH; enoyl-CoA hydratase / long-chain 3-hydroxyacyl-CoA dehydrogenase: HADHA.
(24) 3-Oxohexanoyl-CoA <=> Butanoyl-CoA + Acetyl-CoA. Acetyl-CoA + Butanoyl-CoA <=> CoA + 3-Oxohexanoyl-CoA (R01177, EC 2.3.1.16, 2.3.1.9). Catalysed by acetyl-CoA C-acetyltransferase: ACAT2 (116487275), ACAT1 (116490691); acetyl-CoA acyltransferase 2: ACAA2; acetyl-CoA acyltransferase: HADHB; acetyl-CoA acyltransferase 1: ACAA1.

This pathway is Fatty acid metabolism - Aythya fuligula (tufted duck).
KEGG pathway aful01212
Class: Pathway map
